Mada85 (Talon-Jost/SynCom): PWY-6151-GS
Organism: an organism or community that the file does not name
4 reactions and 2 genes.

1. 5-Methyltetrahydropteroyltri-L-glutamate:L-homocysteine S-methyltransferase (rxn03052_c0), EC 2.1.1.14
   Homocysteine + 5-Methyltetrahydropteroyltri-L-glutamate -> L-Methionine + Tetrahydropteroyltri-L-glutamate  (cytosol)

2. ATP:L-methionine S-adenosyltransferase (rxn00126_c0), EC 2.5.1.6, 2.4.2.13
   H2O + ATP + L-Methionine -> PPi + Phosphate + H+ + S-Adenosyl-L-methionine  (cytosol)
   Genes: gnl_DSMZ_unitig_0_quiver_consensus_1826334_1825123

3. 5-methyltetrahydropteroyltri-L-glutamate:L-selenohomocysteine Se-methyltransferase (rxn16206_c0), EC 2.1.1.13
   5-Methyltetrahydropteroyltri-L-glutamate + Selenohomocysteine <-> Tetrahydropteroyltri-L-glutamate + Selenomethionine  (cytosol)
   Genes: gnl_DSMZ_unitig_0_quiver_consensus_1667335_1670913

4. ATP:L-selenomethione S-adenosyltransferase (rxn03264_c0), EC 2.5.1.6, 2.4.2.13
   H2O + ATP + Selenomethionine -> PPi + Phosphate + H+ + Se-Adenosylselenomethionine  (cytosol)
   Genes: gnl_DSMZ_unitig_0_quiver_consensus_1826334_1825123

Genes: gnl_DSMZ_unitig_0_quiver_consensus_1826334_1825123, gnl_DSMZ_unitig_0_quiver_consensus_1667335_1670913